Transport in Gardnerella vaginalis
Subsystem of 2702.169 (emmamglass/bacterialvaginosis_interactions), a genome-scale metabolic model of Gardnerella vaginalis. It holds 64 reactions.
The model file names no subsystems; reactions are grouped by the subsystem or pathway that their identifiers have in BiGG, VMH, KEGG or MetaCyc, so a group may be only a fragment of its pathway.

1. Transport of dethiobiotin, mitochondrial
   Dethiobiotin [extracellular] <=> Dethiobiotin [cytosol]

2. calcium transport in/out via proton antiporter, EC 2.A.19.-.-
   Ca2+ [extracellular] + H+ [extracellular] <=> Ca2+ [cytosol] + H+ [cytosol]

3. Tetrathionate Reductase
   Tetrathionate [extracellular] + methymenaquinol 7 [extracellular] <=> methylmenaquinone 7 [cytosol] + 2 H2S2O3 [cytosol]

4. Sulfite Reductase (methylmenaquinone)
   Sulfite [extracellular] + 3 methymenaquinol 7 [extracellular] <=> 3 H2O [cytosol] + H2S [cytosol] + 3 methylmenaquinone 7 [cytosol]

5. Fe (III) Reductase (methylmenaquinone 7: 2H per 2 e-)
   2 fe3 [extracellular] + methymenaquinol 7 [extracellular] <=> 2 Fe2+ [cytosol] + 2 H+ [cytosol] + methylmenaquinone 7 [cytosol]

6. Co(III) Reductase: S. oneidensis
   methymenaquinol 7 [extracellular] + 2 Co3+ [extracellular] <=> 2 H+ [cytosol] + 2 Co2+ [cytosol] + methylmenaquinone 7 [cytosol]

7. cobalt (Co+2) transport out via proton antiport (periplasm)
   H+ [extracellular] + Co2+ [extracellular] <=> H+ [cytosol] + Co2+ [cytosol]

8. magnesium transport in/out via permease (no H+), EC 1.A.35.-.-
   Mg [extracellular] <=> Mg [cytosol]

9. L-Prolinylglycine transport via diffusion (extracellular to periplasm)
   L-Prolinylglycine [extracellular] <=> L-Prolinylglycine [cytosol]

10. rxn11316
   3-Methyl-2-oxobutanoate [extracellular] <=> 3-Methyl-2-oxobutanoate [cytosol]

11. Dipeptide transport (ala-leu)
   L-ala-L-leu [extracellular] <=> L-ala-L-leu [cytosol]

12. Dipeptide transport (ala-gln)
   L-ala-L-gln [extracellular] <=> L-ala-L-gln [cytosol]

13. catechol transport via diffusion (extracellular to periplasm)
   Catechol [extracellular] <=> Catechol [cytosol]

14. manganese transport in via permease (no H+)
   Mn2+ [extracellular] <=> Mn2+ [cytosol]

15. Quinolinate reversible mitochondrial transport
   Quinolinate [extracellular] <=> Quinolinate [cytosol]

16. Dipeptide transport (met-ala)
   L-met-L-ala [extracellular] <=> L-met-L-ala [cytosol]

17. Potassium uptake, EC 1.A.1.-.-
   K+ [extracellular] <=> K+ [cytosol]

18. sulfate transport exchange via proton symport
   Sulfite [extracellular] + H+ [extracellular] <=> H+ [cytosol] + Sulfite [cytosol]

19. sphinganine 1-phosphate endoplasmic reticular transport
   Sphinganine 1-phosphate [extracellular] <=> Sphinganine 1-phosphate [cytosol]

20. D-alanyl-D-alanine (DalaDala) transport via diffusion (extracellular to periplasm)
   Ala-Ala [extracellular] <=> Ala-Ala [cytosol]

21. Acyl-[acyl-carrier-protein] transporter, mitochondrial
   hexadecanoyl-acp [extracellular] <=> hexadecanoyl-acp [cytosol]

22. Dipeptide transport (ala-his)
   L-ala-L-his [extracellular] <=> L-ala-L-his [cytosol]

23. Chloride/Proton Antiport
   2 Cl- [extracellular] + H+ [extracellular] <=> H+ [cytosol] + 2 Cl- [cytosol]

24. all-trans-Octaprenyl diphosphate
   Farnesylfarnesylgeraniol [extracellular] <=> Farnesylfarnesylgeraniol [cytosol]

25. Intracellular_FADH2_transport
   FADH2 [extracellular] <=> FADH2 [cytosol]

26. 5-Methyltetrahydrofolate mitochondrial transport via diffusion
   5-Methyltetrahydrofolate [extracellular] <=> 5-Methyltetrahydrofolate [cytosol]

27. malate/oxaloacetate shuttle
   Oxaloacetate [extracellular] + L-Malate [extracellular] <=> Oxaloacetate [cytosol] + L-Malate [cytosol]

28. JM_Cre_733
   Oxaloacetate [extracellular] + H+ [extracellular] + Citrate [extracellular] <=> Oxaloacetate [cytosol] + H+ [cytosol] + Citrate [cytosol]

29. fatty acid peroxisomal transport
   tetracosanoate [extracellular] <=> tetracosanoate [cytosol]

30. -
   Malonyl-CoA [extracellular] <=> Malonyl-CoA [cytosol]

31. 3Mop Reversible Trasport
   3MOP [extracellular] <=> 3MOP [cytosol]

32. TRANS-RXN0-479.cp
   H2O [extracellular] + Selenite [extracellular] + ATP [cytosol] <=> ADP [cytosol] + Phosphate [cytosol] + H+ [cytosol] + Selenite [cytosol]

33. Trans-Rxnavi-26433.Ce.Brachyexp.Cpd0-1133_Cpd0-1133
   Celloheptaose [extracellular] <=> Celloheptaose [cytosol]

34. fatty acid peroxisomal transport via ABC system
   Tetradecenoyl-CoA [extracellular] + H2O [extracellular] + ATP [cytosol] <=> Tetradecenoyl-CoA [cytosol] + ADP [cytosol] + Phosphate [cytosol] + H+ [cytosol]

35. squalene endoplamic reticular transport
   Supraene [extracellular] <=> Supraene [cytosol]

36. Acyl-[acyl-carrier-protein] transporter, mitochondrial
   Acetyl-ACP [extracellular] <=> Acetyl-ACP [cytosol]

37. farnesyl diphosphate transport (mitochondrial)
   Farnesyldiphosphate [extracellular] <=> Farnesyldiphosphate [cytosol]

38. Light_rxn_1
   2 NADPH [cytosol] + O2 [cytosol] + 14 H+ [cytosol] => 2 H2O [extracellular] + 2 NADP [cytosol] + 12 H+ [extracellular]

39. Fructoselysine transport via proton symport (periplasm)
   fructoselysine [extracellular] + H+ [extracellular] <=> H+ [cytosol] + fructoselysine [cytosol]

40. LalaDgluMdapDala (pentapeptide) transport via diffusion (extracellular to periplasm)
   L-alanine-D-glutamate-meso-2,6-diaminoheptanedioate-D-alanine [extracellular] <=> L-alanine-D-glutamate-meso-2,6-diaminoheptanedioate-D-alanine [cytosol]

41. TRANS-RXN0-480.cp
   Selenocysteine [extracellular] <=> Selenocysteine [cytosol]

42. dAMP transport via diffusion (extracellular to periplasm)
   dAMP [extracellular] <=> dAMP [cytosol]

43. UDP-N-acetyl-D-glucosamine transport via diffusion (extracellular to periplasm)
   UDP-N-acetylglucosamine [extracellular] <=> UDP-N-acetylglucosamine [cytosol]

44. Thiamine Diphosphate Transport (Plastidial Membrane)
   TPP [extracellular] <=> TPP [cytosol]

45. tryptophan uptake
   L-Tryptophan [extracellular] <=> L-Tryptophan [cytosol]

46. Cotransport of L-cysteine and H+
   2 H+ [extracellular] + 2 L-Cysteine [extracellular] <=> 2 H+ [cytosol] + 2 L-Cysteine [cytosol]

47. Cotransport of L-serine and H+
   2 L-Serine [extracellular] + 2 H+ [extracellular] <=> 2 L-Serine [cytosol] + 2 H+ [cytosol]

48. Cotransport of L-phenylalanine and H+
   2 L-Phenylalanine [extracellular] + 2 H+ [extracellular] <=> 2 L-Phenylalanine [cytosol] + 2 H+ [cytosol]

49. Cotransport of L-glycine and H+
   2 Glycine [extracellular] + 2 H+ [extracellular] <=> 2 Glycine [cytosol] + 2 H+ [cytosol]

50. sodium independent glutamine/arginine exchange
   L-Arginine [extracellular] + L-Glutamine [extracellular] <=> L-Arginine [cytosol] + L-Glutamine [cytosol]

51. Cotransport of L-leucine and H+
   2 H+ [extracellular] + 2 L-Leucine [extracellular] <=> 2 H+ [cytosol] + 2 L-Leucine [cytosol]

52. -
   L-Glutamate [extracellular] + L-Proline [extracellular] <=> L-Glutamate [cytosol] + L-Proline [cytosol]

53. aspartate-glutamate peroxisomal shuttle
   L-Glutamate [extracellular] + L-Aspartate [extracellular] <=> L-Glutamate [cytosol] + L-Aspartate [cytosol]

54. Nonpolar-Amino-Acid-Transporting Atpase, EC 3.6.3.22
   L-Isoleucine [extracellular] + H2O [extracellular] + ATP [cytosol] => ADP [cytosol] + Phosphate [cytosol] + H+ [cytosol] + L-Isoleucine [cytosol]

55. Cotransport of L-histidine and H+
   2 H+ [extracellular] + 2 L-Histidine [extracellular] <=> 2 H+ [cytosol] + 2 L-Histidine [cytosol]

56. Cotransport of L-alanine and H+
   2 L-Alanine [extracellular] + 2 H+ [extracellular] <=> 2 L-Alanine [cytosol] + 2 H+ [cytosol]

57. NADH dehydrogenase (ubiquinone-8 & 3.5 protons)
   10 Ubiquinone-8 [extracellular] + 10 NADH [cytosol] + 45 H+ [extracellular] <=> 10 Ubiquinol-8 [cytosol] + 10 NAD [cytosol] + 35 H+ [cytosol]

58. Cotransport of L-methionine and H+
   2 L-Methionine [extracellular] + 2 H+ [extracellular] <=> 2 L-Methionine [cytosol] + 2 H+ [cytosol]

59. L-lysine transport via diffusion (extracellular to periplasm)
   L-Lysine [extracellular] <=> L-Lysine [cytosol]

60. ATP phosphohydrolase (polar-amino-acid-importing), EC 3.6.3.21
   H2O [extracellular] + ATP [cytosol] + L-Tyrosine [extracellular] => ADP [cytosol] + Phosphate [cytosol] + H+ [cytosol] + L-Tyrosine [cytosol]

61. Glucose dehydrogenase (ubiquinone-8 as acceptor)
   H2O [extracellular] + D-Glucose [extracellular] + Ubiquinone-8 [extracellular] => H+ [cytosol] + GLCN [cytosol] + Ubiquinol-8 [cytosol]

62. L-asparagine transport via ABC system (periplasm), EC 3.6.3.21
   H2O [extracellular] + ATP [cytosol] + L-Asparagine [extracellular] => ADP [cytosol] + Phosphate [cytosol] + H+ [cytosol] + L-Asparagine [cytosol]

63. L-Valine Transport In Via Sodium Symport
   L-Valine [extracellular] + Na+ [extracellular] <=> L-Valine [cytosol] + Na+ [cytosol]

64. Atp Phosphohydrolase (Polar-Amino-Acid-Importing), EC 3.6.3.21
   L-Threonine [extracellular] + H2O [extracellular] + ATP [cytosol] => ADP [cytosol] + Phosphate [cytosol] + H+ [cytosol] + L-Threonine [cytosol]